Fatty acid biosynthesis in Limosilactobacillus fermentum
Subsystem of Lactobacillus fermentum strain NCDC 400 (Tjmoutinho/Lactobacillus), a genome-scale metabolic model of Limosilactobacillus fermentum. It holds 18 reactions and 4 genes.
The model file names no subsystems; reactions are grouped by the subsystem or pathway that their identifiers have in BiGG, VMH, KEGG or MetaCyc, so a group may be only a fragment of its pathway.

reaction | equation | compartment | EC | gene rule | PMID
Dodecanoyl-[acyl-carrier protein]:malonyl-CoA C-acyltransferase(decarboxylating, oxoacyl- and enoyl-reducing) | NADH + 2 H+ + (2E)-Dodecenoyl-[acp] → NAD + Dodecanoyl-ACP | cytosol | 1.3.1.9, 2.3.1.86 | 1613_._168_._peg_._1457 | -
dodecanoyl-[acyl-carrier-protein]:malonyl-[acyl-carrier-protein] C-acyltransferase (decarboxylating) | Dodecanoyl-ACP + Malonyl-acyl-carrierprotein- → CO2 + 3-oxotetradecanoyl-acp + ACP | cytosol | 2.3.1.179, 2.3.1.180, 2.3.1.41 | 1613_._168_._peg_._1447 and 1613_._168_._peg_._1451 | -
[Acyl-carrier-protein] acetyltransferase | CoA + H+ + hexadecanoyl-acp ⇌ Palmitoyl-CoA + ACP | cytosol | - | 1613_._168_._peg_._1449 | -
Malonyl-CoA:[acyl-carrier-protein] S-malonyltransferase | H+ + Malonyl-CoA + ACP ⇌ CoA + Malonyl-acyl-carrierprotein- | cytosol | 2.3.1.39, 2.3.1.85, 2.3.1.86 | 1613_._168_._peg_._1449 | -
butyryl-[acyl-carrier protein]:malonyl-[acyl-carrier-protein] C-acyltransferase (decarboxylating) | Butyryl-ACP + Malonyl-acyl-carrierprotein- → CO2 + 3-Oxohexanoyl-[acp] + ACP | cytosol | 2.3.1.179, 2.3.1.180, 2.3.1.41 | 1613_._168_._peg_._1447 and 1613_._168_._peg_._1451 | -
acetyl-CoA:[acyl-carrier-protein] S-acetyltransferase | Acetyl-CoA + ACP ⇌ CoA + Acetyl-ACP | cytosol | 2.3.1.179, 2.3.1.180, 2.3.1.38 | 1613_._168_._peg_._1447 and 1613_._168_._peg_._1451 | -
Acyl-[acyl-carrier-protein]:malonyl-[acyl-carrier-protein] C-acyltransferase (decarboxylating) | Malonyl-acyl-carrierprotein- + Acetyl-ACP → CO2 + Acetoacetyl-ACP + ACP | cytosol | 2.3.1.179, 2.3.1.180, 2.3.1.41 | 1613_._168_._peg_._1447 and 1613_._168_._peg_._1451 | -
hexanoyl-[acyl-carrier protein]:malonyl-[acyl-carrier-protein] C-acyltransferase (decarboxylating) | H+ + Hexanoyl-ACP + Malonyl-acyl-carrierprotein- → CO2 + 3-oxooctanoyl-acp + ACP | cytosol | 2.3.1.179, 2.3.1.180, 2.3.1.41 | 1613_._168_._peg_._1447 and 1613_._168_._peg_._1451 | -
Decanoyl-[acyl-carrier protein]:malonyl-[acyl-carrier-protein] C-acyltransferase (decarboxylating) | Decanoyl-ACP + Malonyl-acyl-carrierprotein- → CO2 + 3-oxododecanoyl-acp + ACP | cytosol | 2.3.1.179, 2.3.1.180, 2.3.1.41 | 1613_._168_._peg_._1447 and 1613_._168_._peg_._1451 | -
Tetradecanoyl-[acyl-carrier protein]:malonyl-[acyl-carrier-protein] C-acyltransferase (decarboxylating) | Myristoyl-ACP + Malonyl-acyl-carrierprotein- → CO2 + 3-oxohexadecanoyl-acp + ACP | cytosol | 2.3.1.179, 2.3.1.180, 2.3.1.41 | 1613_._168_._peg_._1447 and 1613_._168_._peg_._1451 | -
Octanoyl-[acyl-carrier protein]:malonyl-[acyl-carrier-protein] C-acyltransferase (decarboxylating) | Octanoyl-ACP + Malonyl-acyl-carrierprotein- → CO2 + 3-oxodecanoyl-acp + ACP | cytosol | 2.3.1.179, 2.3.1.180, 2.3.1.41 | 1613_._168_._peg_._1447 and 1613_._168_._peg_._1451 | -
Decanoyl-[acyl-carrier protein]:malonyl-CoA C-acyltransferase(decarboxylating, oxoacyl- and enoyl-reducing) | NADH + 2 H+ + (2E)-Decenoyl-[acp] → NAD + Decanoyl-ACP | cytosol | 1.3.1.9, 2.3.1.86 | 1613_._168_._peg_._1457 | -
Butyryl-[acyl-carrier protein]:malonyl-CoA C-acyltransferase(decarboxylating, oxoacyl- and enoyl-reducing) | NADH + 2 H+ + But-2-enoyl-[acyl-carrier protein] → NAD + Butyryl-ACP | cytosol | 1.3.1.9, 2.3.1.86 | 1613_._168_._peg_._1457 | -
rxn07579 | NADH + H+ + (2E)-Octadecenoyl-[acp] ⇌ NAD + Stearoyl-[acyl-carrier protein] | cytosol | 1.3.1.-, 1.3.1.9 | 1613_._168_._peg_._1457 | -
Octanoyl-[acyl-carrier protein]:malonyl-CoA C-acyltransferase(decarboxylating, oxoacyl- and enoyl-reducing) | NADH + H+ + (2E)-Octenoyl-[acp] → NAD + Octanoyl-ACP | cytosol | 1.3.1.9, 2.3.1.86 | 1613_._168_._peg_._1457 | -
Hexadecanoyl-[acyl-carrier protein]:malonyl-CoA C-acyltransferase(decarboxylating, oxoacyl- and enoyl-reducing) | NADH + H+ + (2E)-Hexadecenoyl-[acp] → NAD + hexadecanoyl-acp | cytosol | 1.3.1.9, 2.3.1.86 | 1613_._168_._peg_._1457 | -
Tetradecanoyl-[acyl-carrier protein]:malonyl-CoA C-acyltransferase(decarboxylating, oxoacyl- and enoyl-reducing) | NADH + 2 H+ + (2E)-Tetradecenoyl-[acp] → NAD + Myristoyl-ACP | cytosol | 1.3.1.9, 2.3.1.86 | 1613_._168_._peg_._1457 | -
Hexanoyl-[acyl-carrier protein]:malonyl-CoA C-acyltransferase(decarboxylating, oxoacyl- and enoyl-reducing) | NADH + H+ + (2E)-Hexenoyl-[acp] → NAD + Hexanoyl-ACP | cytosol | 1.3.1.9, 2.3.1.86 | 1613_._168_._peg_._1457 | -

Genes: 1613_._168_._peg_._1447, 1613_._168_._peg_._1451, 1613_._168_._peg_._1457, 1613_._168_._peg_._1449